AGORA2 Neisseria sicca 4320, a genome-scale metabolic model of Neisseria sicca 4320: subsystems with one or two reactions
Reactions are grouped by the subsystem they have in other AGORA2 strains.

Benzoate degradation
1. 4-oxalocrotonate tautomerase (2HMCOXT), EC 5.3.2.6
   2-Hydroxymuconate ⇌ 4-Oxalocrotonate  (cytoplasm)
   Genes: NSCA4_RS0110925 or NSCA4_RS0105880

Aminobenzoate degradation
1. 4-Nitrophenyl phosphate phosphohydrolase (4NTPPH2), EC 3.1.3.1, 3.1.3.2, 3.1.3.41
   4-nitrophenyl phosphate(2-) + H2O → H+ + phosphate + 4-Hydroxynitrobenzene, p-Nitrophenol  (cytoplasm)
   Genes: NSCA4_RS14780 or NSCA4_RS0112270

Pentose and glucuronate interconversions
1. arabinose-5-phosphate isomerase (A5PISO), EC 5.3.1.13
   D-ribulose 5-phosphate(2-) ⇌ D-Arabinose 5-phosphate  (cytoplasm)
   Genes: NSCA4_RS0110085

Fatty acid oxidation
1. Acetyl Coenzyme A Acp Transacylase (ACOATA), EC 2.3.1.38
   acyl carrier protein + Acetyl-CoA ⇌ Acetyl-ACP + CoA  (cytoplasm)
   Genes: NSCA4_RS0111835 and NSCA4_RS0102455
2. Malonyl Coenzyme A-Acp Transacylase (MCOATA), EC 2.3.1.85
   acyl carrier protein + Malonyl-CoA ⇌ CoA + Malonyl-[acyl-carrier protein]  (cytoplasm)
   Genes: NSCA4_RS0102445

Pyrimidine catabolism
1. DUTP Diphosphatase (DUTPDP), EC 3.6.1.-, 3.6.1.23, 3.6.1.9
   dUTP + H2O → dUMP + H+ + Diphosphate  (cytoplasm)
   Genes: NSCA4_RS0111260
2. 5-Nucleotidase (dUMP) (NTD1), EC 3.1.3.5, 3.1.3.89
   dUMP + H2O → Deoxyuridine + phosphate  (cytoplasm)
   Genes: NSCA4_RS0107890

Nucleotide sugar metabolism
1. Glucose-1-Phosphate Thymidylyltransferase (G1PTT), EC 2.7.7.24
   dTTP + D-Glucose 1-phosphate + H+ → dTDP-glucose(2-) + Diphosphate  (cytoplasm)
   Genes: NSCA4_RS0108945 or NSCA4_RS0101950
2. DTDPglucose 4, 6-Dehydratase (TDPGDH), EC 4.2.1.46
   dTDP-glucose(2-) → dTDP-4-dehydro-6-deoxy-alpha-D-glucose(2-) + H2O  (cytoplasm)
   Genes: NSCA4_RS0108940

Galactose metabolism
1. UTP-Glucose-1-Phosphate Uridylyltransferase (GALU), EC 2.7.7.9
   D-Glucose 1-phosphate + H+ + UTP ⇌ Diphosphate + UDPglucose  (cytoplasm)
   Genes: NSCA4_RS0106980

tRNA Charging
1. glutamyl-tRNA reductase (GLUTRR), EC 1.2.1.70
   L-Glutamyl-tRNA(Glu) + H+ + NADPH → L-Glutamate 1-semialdehyde + NADP+ + tRNA (Glu)  (cytoplasm)
   Genes: NSCA4_RS0101020
2. Glutamyl-tRNA synthetase (GLUTRS), EC 6.1.1.17
   ATP + L-glutamate + tRNA (Glu) → AMP + L-Glutamyl-tRNA(Glu) + Diphosphate  (cytoplasm)
   Genes: NSCA4_RS0104970

Glyoxylate and dicarboxylate metabolism
1. Glyoxylate Oxidase (GLXO1)
   glyoxylate + H2O + NAD+ → 2 H+ + NADH + oxalate(2-)  (cytoplasm)
   Genes: NSCA4_RS0102995 or NSCA4_RS0106140
2. Phosphoglycolate Phosphatase (PGLYCP), EC 3.1.3.18
   2-phosphonatoglycolate(3-) + H2O → glycolate + phosphate  (cytoplasm)
   Genes: NSCA4_RS0108320

Miscellaneous
1. Carboxylic Acid Dissociation (H2CO3D), EC 4.2.1.1
   CO2 + H2O ⇌ H+ + Bicarbonate  (cytoplasm)
   Genes: NSCA4_RS13490 or NSCA4_RS0105035 or NSCA4_RS0109395 or NSCA4_RS0101910

Biosynthesis of siderophore group nonribosomal peptides
1. isochorismatase (ICHORT), EC 3.3.2.1
   H2O + Isochorismate → 2,3-Dihydro-2,3-dihydroxybenzoate + Pyruvate  (cytoplasm)
   Genes: NSCA4_RS0101600

Oxidative phosphorylation
1. Inorganic Diphosphatase (PPA), EC 3.6.1.1
   H2O + Diphosphate → H+ + 2 phosphate  (cytoplasm)
   Genes: NSCA4_RS0111915

Others
1. NADPH protein-disulfide oxidoreductase (PRODTHLOX)
   NADP+ + Protein dithiol ⇌ H+ + NADPH + Protein disulfide  (cytoplasm)
   Genes: NSCA4_RS0110500
2. Peptide-methionine thioredoxin-disulfide S-oxidoreductase (TRDOXOX)
   H2O + Peptide-L-methionine + Oxidized thioredoxin ⇌ Peptide-L-methionine (R)-S-oxide + Reduced thioredoxin  (cytoplasm)
   Genes: NSCA4_RS0103570